Cardiolipin Biosynthesis CL(i-13:0/i-15:0/i-19:0/i-12:0) (SMP0058103, PW059028)

Organism: Homo sapiens
Category: Disease

Summary
Cardiolipin (CL) is an important component of the inner mitochondrial membrane where it constitutes about 20% of the total lipid composition. It is essential for the optimal function of numerous enzymes that are involved in mitochondrial energy metabolism. (Wikipedia) Cardiolipin biosynthesis occurs mainly in the mitochondria, but there also exists an alternative synthesis route for CDP-diacylglycerol that takes place in the endoplasmic reticulum. This second route may supplement this pathway. All membrane-localized enzymes are coloured dark green in the image. First, dihydroxyacetone phosphate (or glycerone phosphate) from glycolysis is used by the cytosolic enzyme glycerol-3-phosphate dehydrogenase [NAD(+)] to synthesize sn-glycerol 3-phosphate. Second, the mitochondrial outer membrane enzyme glycerol-3-phosphate acyltransferase esterifies an acyl-group to the sn-1 position of sn-glycerol 3-phosphate to form 1-acyl-sn-glycerol 3-phosphate (lysophosphatidic acid or LPA). Third, the enzyme 1-acyl-sn-glycerol-3-phosphate acyltransferase converts LPA into phosphatidic acid (PA or 1,2-diacyl-sn-glycerol 3-phosphate) by esterifying an acyl-group to the sn-2 position of the glycerol backbone. PA is then transferred to the inner mitochondrial membrane to continue cardiolipin synthesis. Fourth, magnesium-dependent phosphatidate cytidylyltransferase catalyzes the conversion of PA into CDP-diacylglycerol. Fifth, CDP-diacylglycerol--glycerol-3-phosphate 3-phosphatidyltransferase synthesizes phosphatidylglycerophosphate (PGP). Sixth, phosphatidylglycerophosphatase and protein-tyrosine phosphatase dephosphorylates PGP to form phosphatidylglycerol (PG). Last, cardiolipin synthase catalyzes the synthesis of cardiolipin by transferring a phosphatidyl group from a second CDP-diacylglycerol to PG. It requires a divalent metal cation cofactor. Newly synthesized cardiolipins undergo remodeling, a process carried out by the enzyme tafazzin. A mutated tafazzin gene disrupts this post-synthetic remodeling and causes Barth syndrome (BTHS), an X-linked human disease (PMID: 16973164). BTHS patients seem to lack acyl specificity and consequently, many potential cardiolipin species can exist (PMID: 16226238).

Proteins
Phosphatidate cytidylyltransferase 2 (CDS2, O95674); Cardiolipin synthase (CRLS1, Q9UJA2); CDP-diacylglycerol--glycerol-3-phosphate 3-phosphatidyltransferase, mitochondrial (PGS1, Q32NB8); Glycerol-3-phosphate acyltransferase 1, mitochondrial (GPAM, Q9HCL2); Glycerol-3-phosphate dehydrogenase [NAD(+)], cytoplasmic (GPD1, P21695); Phosphatidylglycerophosphatase and protein-tyrosine phosphatase 1 (PTPMT1, Q8WUK0); 1-acyl-sn-glycerol-3-phosphate acyltransferase epsilon (AGPAT5, Q9NUQ2)

Metabolites
CDP-DG(i-13:0/i-15:0); CDP-DG(i-19:0/i-12:0); CL(i-13:0/i-15:0/i-19:0/i-12:0); Coenzyme A; Cytidine monophosphate; Cytidine triphosphate; Dihydroxyacetone phosphate; Glycerol 3-phosphate; Hydrogen Ion; Isopentadecanoyl-CoA; Isotridecanoyl-CoA; LPA(i-13:0/0:0); NAD; NADH; PA(i-13:0/i-15:0); PG(i-13:0/i-15:0); PGP(i-13:0/i-15:0); Phosphate; Pyrophosphate; Water

Reactions
1. NADH + Dihydroxyacetone phosphate + Hydrogen Ion => NAD + Glycerol 3-phosphate; catalyst: Glycerol-3-phosphate dehydrogenase [NAD(+)], cytoplasmic (GPD1)
2. Isotridecanoyl-CoA + Glycerol 3-phosphate => Coenzyme A + LPA(i-13:0/0:0); catalyst: Glycerol-3-phosphate acyltransferase 1, mitochondrial (GPAM)
3. LPA(i-13:0/0:0) + Isopentadecanoyl-CoA => Coenzyme A + PA(i-13:0/i-15:0); catalyst: 1-acyl-sn-glycerol-3-phosphate acyltransferase epsilon (AGPAT5)
4. PA(i-13:0/i-15:0) + Cytidine triphosphate => CDP-DG(i-13:0/i-15:0) + Pyrophosphate; catalyst: Phosphatidate cytidylyltransferase 2 (CDS2); EC 2.7.7.41
5. CDP-DG(i-13:0/i-15:0) + Glycerol 3-phosphate => Cytidine monophosphate + PGP(i-13:0/i-15:0); catalyst: CDP-diacylglycerol--glycerol-3-phosphate 3-phosphatidyltransferase, mitochondrial (PGS1); EC 2.7.8.5
6. Water + PGP(i-13:0/i-15:0) => PG(i-13:0/i-15:0) + Phosphate; catalyst: Phosphatidylglycerophosphatase and protein-tyrosine phosphatase 1 (PTPMT1)
7. PG(i-13:0/i-15:0) + CDP-DG(i-19:0/i-12:0) => Cytidine monophosphate + CL(i-13:0/i-15:0/i-19:0/i-12:0); catalyst: Cardiolipin synthase (CRLS1)

Linked pathways
Glycolysis via Dihydroxyacetone phosphate

References
PMID 16678169, PMID 21173190, PMID 22409430, PMID 18238778, PMID 16460752, PMID 24549054, PMID 7772607, PMID 14702039, PMID 17974005